A KEGG organism pathway
Organism: Burkholderia cenocepacia DWS 37E-2 (Prokaryotes > Bacteria > Betaproteobacteria > Burkholderia)
Genes are placed on KEGG's reference pathway by orthology. The organism may not use every step.
Only part of this genome's gene assignments is listed here.

Reactions:
* L-Glutamate => L-Glutamyl 5-phosphate. ATP + L-Glutamate <=> ADP + L-Glutamyl 5-phosphate (R00239, EC 2.7.2.11). Catalysed by glutamate 5-kinase: proB (DM40_1291).
* L-Glutamyl 5-phosphate => L-Glutamate 5-semialdehyde. L-Glutamate 5-semialdehyde + Orthophosphate + NADP+ <=> L-Glutamyl 5-phosphate + NADPH + H+ (R03313, EC 1.2.1.41). Catalysed by glutamate-5-semialdehyde dehydrogenase: proA (DM40_1355).

This pathway is Carbapenem biosynthesis - Burkholderia cenocepacia DWS 37E-2.
KEGG pathway bcew00332
Class: Metabolism > Biosynthesis of other secondary metabolites

Carbapenems are broad-spectrum beta-lactam antibiotics, which are often considered as the antibiotics of last resort. A naturally occurring carbapenem, thienamycin, was first discovered in Streptomyces cattleya. This diagram shows how a simple carbapenem, carbapenem-3-carboxylate, is synthesized from malonyl-CoA and pyrroline-5-carboxylate. For structurally complex carbapenems, such as thienamycin, olivanic acid, epi-thienamycin and carbapenems of the OA-6129 group, uncertainty remains about the mechanism and timing for the inversion of the C-5 carbapenam bridgehead, the desaturation of the C-2/C-3 bond and the attachment of the C-2 and C-6 side chains.
